A KEGG organism pathway
Organism: Variovorax sp. PAMC 28711 (Prokaryotes > Bacteria > Betaproteobacteria > Variovorax)
Projected from a reference pathway through KEGG orthologs, so not all of it need apply to this organism.

[Genes]
- AX767_18680: endonuclease III [K10773; EC 3.2.2.-, 4.2.99.18]
- AX767_12710: uracil-DNA glycosylase [K03648; EC 3.2.2.27]
- AX767_14215: A/G-specific adenine glycosylase [K03575; EC 3.2.2.31]
- AX767_14205: formamidopyrimidine-DNA glycosylase [K10563; EC 3.2.2.23, 4.2.99.18]
- AX767_18135: DNA-3-methyladenine glycosylase [K01247; EC 3.2.2.21]
- AX767_03330: adenosine deaminase [K13529; EC 3.2.2.21]
- AX767_17540: DNA-3-methyladenine glycosylase [K01246; EC 3.2.2.20]
- AX767_10480: uracil-DNA glycosylase [K21929; EC 3.2.2.27]
- AX767_11490: uracil-DNA glycosylase [K21929; EC 3.2.2.27]
- AX767_09190: exodeoxyribonuclease III [K01142; EC 3.1.11.2]
- AX767_16095: exodeoxyribonuclease III [K01142; EC 3.1.11.2]
- AX767_14410: single-stranded-DNA-specific exonuclease RecJ [K07462; EC 3.1.-.-]
- ligA (AX767_20220): DNA ligase (NAD(+)) LigA [K01972; EC 6.5.1.2]

Name of this pathway: Base excision repair - Variovorax sp. PAMC 28711
KEGG pathway vaa03410
Class: Genetic Information Processing > Replication and repair
